One subsystem of AGORA2 Helicobacter pylori Puno120, a genome-scale metabolic model of Helicobacter pylori Puno120, version 2.01: 31 reactions and 20 genes.
Reactions are grouped by the subsystem they have in other AGORA2 strains.

reaction | equation | compartment | EC | gene rule | PMID
3-deoxy-D-manno-octulosonic-acid 8-phosphate synthease, reversible | D-Arabinose 5-phosphate + H2O + Phosphoenolpyruvate <-> 3-Deoxy-D-manno-octulosonate 8-phosphate + phosphate | cytoplasm | 2.5.1.55 | HPPN120_RS00015 | -
3-deoxy-manno-octulosonate-8-phosphatase | H2O + 3-Deoxy-D-manno-octulosonate 8-phosphate -> 3-Deoxy-D-manno-2-octulosonate + phosphate | cytoplasm | 3.1.3.45 | HPPN120_RS07655 or WP_000593773.1 | -
3-deoxy-manno-octulosonate cytidylyltransferase | CTP + 3-Deoxy-D-manno-2-octulosonate -> CMP-3-deoxy-D-manno-octulosonate + Diphosphate | cytoplasm | 2.7.7.38 | HPPN120_RS01130 or WP_000656930.1 or HPPN120_RS01050 | -
3-deoxy-D-manno-octulosonic acid transferase | CMP-3-deoxy-D-manno-octulosonate + KDO-lipid IV(A) <-> CMP + H+ + KDO(2)-lipid IV(A) | cytoplasm | 2.4.99.13 | - | -
Endotoxin Synthesis (lauroyl transferase) | Dodecanoyl-ACP (n-C12:0ACP) + KDO(2)-lipid IV(A) -> acyl carrier protein + KDO(2)-lipid IV(A) with laurate | cytoplasm | 2.3.1.- | HPPN120_RS01370 | -
Endotoxin Synthesis (myristoyl transferase) | KDO(2)-lipid IV(A) with laurate + Myristoyl-ACP (n-C14:0ACP) -> acyl carrier protein + KDO(2)-lipid (A) | cytoplasm | 2.3.1.- | - | -
heptosyltransferase I (LPS core synthesis) | ADP-L-glycero-D-manno-heptose + KDO(2)-lipid (A) -> ADP + H+ + heptosyl-kdo2-lipidA | cytoplasm | 2.4.1.- | HPPN120_RS01365 or WP_000684671.1 | -
heptosyltransferase II (LPS core synthesis) | ADP-L-glycero-D-manno-heptose + heptosyl-kdo2-lipidA -> ADP + H+ + heptosyl-heptosyl-kdo2-lipidA | cytoplasm | 2.4.1.- | HPPN120_RS06105 or HPPN120_RS05615 | -
LPS heptose kinase I (LPS core synthesis) | ATP + heptosyl-heptosyl-kdo2-lipidA -> ADP + H+ + phospho-heptosyl-heptosyl-kdo2-lipidA | cytoplasm | 2.7.1.166 | - | -
heptosyltransferase III (LPS core synthesis) | ADP-L-glycero-D-manno-heptose + phospho-heptosyl-heptosyl-kdo2-lipidA -> ADP + H+ + heptosyl-phospho-heptosyl-heptosyl-kdo2-lipidA | cytoplasm | 2.4.1.- | - | -
LPS heptose kinase II (LPS core synthesis) | ATP + heptosyl-phospho-heptosyl-heptosyl-kdo2-lipidA -> ADP + H+ + phospho-heptosyl-phospho-heptosyl-heptosyl-kdo2-lipidA | cytoplasm | 2.7.1.167 | - | -
3-deoxy-D-manno-octulosonic acid transferase III (LPS core biosynthesis) | CMP-3-deoxy-D-manno-octulosonate + phospho-heptosyl-phospho-heptosyl-heptosyl-kdo2-lipidA -> CMP + H+ + kdo-phospho-heptosyl-phospho-heptosyl-heptosyl-kdo2-lipidA | cytoplasm | 2.4.99.12 | - | -
rhamnosyltransferase I (LPS core biosynthesis) | dTDP-L-rhamnose + kdo-phospho-heptosyl-phospho-heptosyl-heptosyl-kdo2-lipidA -> dTDP + H+ + inner core oligosaccharide lipid A (E coli) | cytoplasm | 2.4.1.- | - | -
glucosyltransferase I (LPS core synthesis) | inner core oligosaccharide lipid A (E coli) + UDPglucose -> glucosyl-inner core oligosaccharide lipid A + H+ + UDP | cytoplasm | 2.4.1.- | - | -
galactosyltransferase I (LPS core synthesis) | glucosyl-inner core oligosaccharide lipid A + UDPglucose -> galactosyl-glucosyl-inner core oligosaccharide lipid A + H+ + UDP | cytoplasm | 2.4.1.- | - | -
glucosyltransferase II (LPS core synthesis) | galactosyl-glucosyl-inner core oligosaccharide lipid A + UDPglucose -> glucosyl-galactosyl-glucosyl-inner core oligosaccharide lipid A + H+ + UDP | cytoplasm | 2.4.1.- | - | -
glucosyltransferase III (LPS core synthesis) | glucosyl-galactosyl-glucosyl-inner core oligosaccharide lipid A + UDPglucose -> glucosyl-glucosyl-galactosyl-glucosyl-inner core oligosaccharide lipid A + H+ + UDP | cytoplasm | 2.4.1.- | - | -
heptosyltransferase IV (LPS core synthesis) | ADP-L-glycero-D-manno-heptose + glucosyl-glucosyl-galactosyl-glucosyl-inner core oligosaccharide lipid A -> ADP + core oligosaccharide lipid A + H+ | cytoplasm | 2.4.1.56 | - | -
3-deoxy-D-manno-octulosonic acid transferase | CMP-3-deoxy-D-manno-octulosonate + 2,3,23-Tetrakis(beta-hydroxymyristoyl)-D-glucosaminyl-1,6-beta-D-glucosamine 1,4-bisphosphate -> CMP + H+ + KDO-lipid IV(A) | cytoplasm | 2.4.99.12 | - | -
3-Deoxy-D-manno-octulosonate synthase | D-Arabinose + Pyruvate -> 3-Deoxy-D-manno-2-octulosonate | cytoplasm | 4.1.2.23 | - | -
sedoheptulose 7-phosphate isomerase (reversible) | Sedoheptulose 7-phosphate <-> D-Glycero-D-manno-heptose 7-phosphate | cytoplasm | 5.3.1.- | - | -
D-glycero-D-manno-heptose 7-phosphate kinase | ATP + D-Glycero-D-manno-heptose 7-phosphate -> ADP + D-Glycero-D-manno-heptose 1,7-bisphosphate + H+ | cytoplasm | 2.7.1.167, 2.7.7.70 | - | -
D-glycero-D-manno-heptose 1,7-bisphosphate phosphatase | D-Glycero-D-manno-heptose 1,7-bisphosphate + H2O -> D-Glycero-D-manno-heptose 1-phosphate + phosphate | cytoplasm | 3.1.3.82, 3.1.3.83 | HPPN120_RS04085 | -
D-glycero-D-manno-hepose 1-phosphate adenyltransferase | ATP + D-Glycero-D-manno-heptose 1-phosphate + H+ -> ADP-D-glycero-D-manno-heptose + Diphosphate | cytoplasm | 2.7.1.167, 2.7.7.70 | - | -
ADP-D-glycero-D-manno-heptose epimerase | ADP-D-glycero-D-manno-heptose -> ADP-L-glycero-D-manno-heptose | cytoplasm | 5.1.3.20 | HPPN120_RS04080 | -
dTDP-4-dehydrorhamnose reductase, reversible | dTDP-4-dehydro-6-deoxy-L-mannose(2-) + H+ + NADPH <-> dTDP-L-rhamnose + NADP+ | cytoplasm | 1.1.1.133 | - | -
UDP-3-O-acetylglucosamine deacetylase | H2O + UDP-3-O-(3-hydroxytetradecanoyl)-N-acetylglucosamine -> Acetate + UDP-3-O-(3-hydroxytetradecanoyl)-D-glucosamine | cytoplasm | 3.5.1.108 | HPPN120_RS01940 or WP_000815260.1 | -
UDP-3-O-(3-hydroxymyristoyl)glucosamine acyltransferase | (R)-3-Hydroxytetradecanoyl-[acyl-carrier protein] + UDP-3-O-(3-hydroxytetradecanoyl)-D-glucosamine -> acyl carrier protein + H+ + UDP-2,3-bis(3-hydroxytetradecanoyl)glucosamine | cytoplasm | 2.3.1.191 | HPPN120_RS00955 | -
Lipid A disaccaride synthase | 2,3-Bis(3-hydroxytetradecanoyl)-beta-D-glucosaminyl 1-phosphate + UDP-2,3-bis(3-hydroxytetradecanoyl)glucosamine -> H+ + Lipid A Disaccharide + UDP | cytoplasm | 2.4.1.182 | WP_001142206.1 or HPPN120_RS04120 | -
Tetraacyldisaccharide 4kinase | ATP + Lipid A Disaccharide -> ADP + H+ + 2,3,23-Tetrakis(beta-hydroxymyristoyl)-D-glucosaminyl-1,6-beta-D-glucosamine 1,4-bisphosphate | cytoplasm | 2.7.1.130 | WP_000833954.1 or HPPN120_RS01615 | -
UDP-sugar hydrolase | H2O + UDP-2,3-bis(3-hydroxytetradecanoyl)glucosamine -> 2 H+ + 2,3-Bis(3-hydroxytetradecanoyl)-beta-D-glucosaminyl 1-phosphate + UMP | cytoplasm | 3.6.1.45 | - | -

Genes: HPPN120_RS04080, HPPN120_RS01370, HPPN120_RS04085, HPPN120_RS01365, WP_000684671.1, HPPN120_RS06105, HPPN120_RS05615, HPPN120_RS01130, WP_000656930.1, HPPN120_RS01050, HPPN120_RS07655, WP_000593773.1, HPPN120_RS00015, WP_001142206.1, HPPN120_RS04120, WP_000833954.1, HPPN120_RS01615, HPPN120_RS00955, HPPN120_RS01940, WP_000815260.1

Subsystem: Lipopolysaccharide biosynthesis